# Fatty acid biosynthesis - Rhodococcus sp. D-6
KEGG pathway rhox00061
Organism: Rhodococcus sp. D-6 (Prokaryotes > Bacteria > Actinomycetota > Rhodococcus)
The steps and any description are KEGG's general ones. This genome's genes are matched to them by orthology.
Class: Metabolism > Lipid metabolism

## Fatty acid biosynthesis, elongation (module M00083, complete in this genome)
Step 1: Acetyl-[acyl-carrier protein] + Malonyl-[acyl-carrier protein] => Acetoacetyl-[acp]. Acetyl-[acyl-carrier protein] + Malonyl-[acyl-carrier protein] <=> Acetoacetyl-[acp] + CO2 + Acyl-carrier protein (R04355, EC 2.3.1.-). Catalysed by fatty acid synthase, bacteria type: RBB84_04440.
Step 2: Acetoacetyl-[acp] <=> (3R)-3-Hydroxybutanoyl-[acyl-carrier protein]. (3R)-3-Hydroxybutanoyl-[acyl-carrier protein] + NADP+ <=> Acetoacetyl-[acp] + NADPH + H+ (R04533, EC 1.1.1.100, 2.3.1.-). Catalysed by 3-oxoacyl-[acyl-carrier protein] reductase: RBB84_03185, RBB84_03320, RBB84_07820, RBB84_16270, RBB84_17855, fabG (RBB84_18005), RBB84_19620, fabG (RBB84_20180); fatty acid synthase, bacteria type: RBB84_04440.
Step 3: (3R)-3-Hydroxybutanoyl-[acyl-carrier protein] <=> But-2-enoyl-[acyl-carrier protein]. (3R)-3-Hydroxybutanoyl-[acyl-carrier protein] <=> But-2-enoyl-[acyl-carrier protein] + H2O (R04428, EC 2.3.1.-). Catalysed by fatty acid synthase, bacteria type: RBB84_04440.
Step 4: But-2-enoyl-[acyl-carrier protein] <=> Butyryl-[acp]. Butyryl-[acp] + NAD+ <=> But-2-enoyl-[acyl-carrier protein] + NADH + H+ (R04429, EC 2.3.1.-). Catalysed by fatty acid synthase, bacteria type: RBB84_04440.
Step 5: Butyryl-[acp] + Malonyl-[acyl-carrier protein] => 3-Oxohexanoyl-[acp]. Butyryl-[acp] + Malonyl-[acyl-carrier protein] <=> 3-Oxohexanoyl-[acp] + CO2 + Acyl-carrier protein (R04952, EC 2.3.1.-). Catalysed by fatty acid synthase, bacteria type: RBB84_04440.
Step 6: 3-Oxohexanoyl-[acp] <=> (3R)-3-Hydroxyhexanoyl-[acyl-carrier protein]. (3R)-3-Hydroxyhexanoyl-[acyl-carrier protein] + NADP+ <=> 3-Oxohexanoyl-[acp] + NADPH + H+ (R04953, EC 1.1.1.100, 2.3.1.-). Catalysed by 3-oxoacyl-[acyl-carrier protein] reductase: RBB84_03185, RBB84_03320, RBB84_07820, RBB84_16270, RBB84_17855, fabG, RBB84_19620; fatty acid synthase, bacteria type: RBB84_04440.
Step 7: (3R)-3-Hydroxyhexanoyl-[acyl-carrier protein] <=> trans-Hex-2-enoyl-[acp]. (3R)-3-Hydroxyhexanoyl-[acyl-carrier protein] <=> trans-Hex-2-enoyl-[acp] + H2O (R04954, EC 2.3.1.-). Catalysed by fatty acid synthase, bacteria type: RBB84_04440.
Step 8: trans-Hex-2-enoyl-[acp] <=> Hexanoyl-[acp]. Hexanoyl-[acp] + NAD+ <=> trans-Hex-2-enoyl-[acp] + NADH + H+ (R04955, EC 2.3.1.-). Catalysed by fatty acid synthase, bacteria type: RBB84_04440.
Step 9: Hexanoyl-[acp] + Malonyl-[acyl-carrier protein] => 3-Oxooctanoyl-[acp]. Hexanoyl-[acp] + Malonyl-[acyl-carrier protein] <=> 3-Oxooctanoyl-[acp] + CO2 + Acyl-carrier protein (R04957, EC 2.3.1.-). Catalysed by fatty acid synthase, bacteria type: RBB84_04440.
Step 10: 3-Oxooctanoyl-[acp] <=> (3R)-3-Hydroxyoctanoyl-[acyl-carrier protein]. (3R)-3-Hydroxyoctanoyl-[acyl-carrier protein] + NADP+ <=> 3-Oxooctanoyl-[acp] + NADPH + H+ (R04536, EC 1.1.1.100, 2.3.1.-). Catalysed by 3-oxoacyl-[acyl-carrier protein] reductase: RBB84_03185, RBB84_03320, RBB84_07820, RBB84_16270, RBB84_17855, fabG, RBB84_19620; fatty acid synthase, bacteria type: RBB84_04440.
Step 11: (3R)-3-Hydroxyoctanoyl-[acyl-carrier protein] <=> trans-Oct-2-enoyl-[acp]. (3R)-3-Hydroxyoctanoyl-[acyl-carrier protein] <=> trans-Oct-2-enoyl-[acp] + H2O (R04537, EC 2.3.1.-). Catalysed by fatty acid synthase, bacteria type: RBB84_04440.
Step 12: trans-Oct-2-enoyl-[acp] <=> Octanoyl-[acp]. Octanoyl-[acp] + NAD+ <=> trans-Oct-2-enoyl-[acp] + NADH + H+ (R04958, EC 2.3.1.-). Catalysed by fatty acid synthase, bacteria type: RBB84_04440.
Step 13: Octanoyl-[acp] + Malonyl-[acyl-carrier protein] => 3-Oxodecanoyl-[acp]. Octanoyl-[acp] + Malonyl-[acyl-carrier protein] <=> 3-Oxodecanoyl-[acp] + CO2 + Acyl-carrier protein (R04960, EC 2.3.1.-). Catalysed by fatty acid synthase, bacteria type: RBB84_04440.
Step 14: 3-Oxodecanoyl-[acp] <=> (3R)-3-Hydroxydecanoyl-[acyl-carrier protein]. (3R)-3-Hydroxydecanoyl-[acyl-carrier protein] + NADP+ <=> 3-Oxodecanoyl-[acp] + NADPH (R04534, EC 1.1.1.100, 2.3.1.-). Catalysed by 3-oxoacyl-[acyl-carrier protein] reductase: RBB84_03185, RBB84_03320, RBB84_07820, RBB84_16270, RBB84_17855, fabG, RBB84_19620; fatty acid synthase, bacteria type: RBB84_04440.
Step 15: (3R)-3-Hydroxydecanoyl-[acyl-carrier protein] <=> trans-Dec-2-enoyl-[acp]. (3R)-3-Hydroxydecanoyl-[acyl-carrier protein] <=> trans-Dec-2-enoyl-[acp] + H2O (R04535, EC 2.3.1.-). Catalysed by fatty acid synthase, bacteria type: RBB84_04440.
Step 16: trans-Dec-2-enoyl-[acp] <=> Decanoyl-[acp]. Decanoyl-[acp] + NAD+ <=> trans-Dec-2-enoyl-[acp] + NADH + H+ (R04961, EC 2.3.1.-). Catalysed by fatty acid synthase, bacteria type: RBB84_04440.
Step 17: Decanoyl-[acp] + Malonyl-[acyl-carrier protein] => 3-Oxododecanoyl-[acp]. Decanoyl-[acp] + Malonyl-[acyl-carrier protein] <=> 3-Oxododecanoyl-[acp] + CO2 + Acyl-carrier protein (R04963, EC 2.3.1.-). Catalysed by fatty acid synthase, bacteria type: RBB84_04440.
Step 18: 3-Oxododecanoyl-[acp] <=> (3R)-3-Hydroxydodecanoyl-[acyl-carrier protein]. (3R)-3-Hydroxydodecanoyl-[acyl-carrier protein] + NADP+ <=> 3-Oxododecanoyl-[acp] + NADPH + H+ (R04964, EC 1.1.1.100, 2.3.1.-). Catalysed by 3-oxoacyl-[acyl-carrier protein] reductase: RBB84_03185, RBB84_03320, RBB84_07820, RBB84_16270, RBB84_17855, fabG, RBB84_19620; fatty acid synthase, bacteria type: RBB84_04440.
Step 19: (3R)-3-Hydroxydodecanoyl-[acyl-carrier protein] <=> trans-Dodec-2-enoyl-[acp]. (3R)-3-Hydroxydodecanoyl-[acyl-carrier protein] <=> trans-Dodec-2-enoyl-[acp] + H2O (R04965, EC 2.3.1.-). Catalysed by fatty acid synthase, bacteria type: RBB84_04440.
Step 20: trans-Dodec-2-enoyl-[acp] <=> Dodecanoyl-[acyl-carrier protein]. Dodecanoyl-[acyl-carrier protein] + NAD+ <=> trans-Dodec-2-enoyl-[acp] + NADH + H+ (R04724, EC 2.3.1.-). Catalysed by fatty acid synthase, bacteria type: RBB84_04440.
Step 21: Dodecanoyl-[acyl-carrier protein] + Malonyl-[acyl-carrier protein] => 3-Oxotetradecanoyl-[acp]. Dodecanoyl-[acyl-carrier protein] + Malonyl-[acyl-carrier protein] <=> 3-Oxotetradecanoyl-[acp] + CO2 + Acyl-carrier protein (R04726, EC 2.3.1.-). Catalysed by fatty acid synthase, bacteria type: RBB84_04440.
Step 22: 3-Oxotetradecanoyl-[acp] <=> (3R)-3-Hydroxytetradecanoyl-[acyl-carrier protein]. (3R)-3-Hydroxytetradecanoyl-[acyl-carrier protein] + NADP+ <=> 3-Oxotetradecanoyl-[acp] + NADPH + H+ (R04566, EC 1.1.1.100, 2.3.1.-). Catalysed by 3-oxoacyl-[acyl-carrier protein] reductase: RBB84_03185, RBB84_03320, RBB84_07820, RBB84_16270, RBB84_17855, fabG, RBB84_19620; fatty acid synthase, bacteria type: RBB84_04440.
Step 23: (3R)-3-Hydroxytetradecanoyl-[acyl-carrier protein] <=> trans-Tetradec-2-enoyl-[acp]. (3R)-3-Hydroxytetradecanoyl-[acyl-carrier protein] <=> trans-Tetradec-2-enoyl-[acp] + H2O (R04568, EC 2.3.1.-). Catalysed by fatty acid synthase, bacteria type: RBB84_04440.
Step 24: trans-Tetradec-2-enoyl-[acp] <=> Tetradecanoyl-[acp]. Tetradecanoyl-[acp] + NAD+ <=> trans-Tetradec-2-enoyl-[acp] + NADH + H+ (R04966, EC 2.3.1.-). Catalysed by fatty acid synthase, bacteria type: RBB84_04440.
Step 25: Tetradecanoyl-[acp] + Malonyl-[acyl-carrier protein] => 3-Oxohexadecanoyl-[acp]. Tetradecanoyl-[acp] + Malonyl-[acyl-carrier protein] <=> 3-Oxohexadecanoyl-[acp] + CO2 + Acyl-carrier protein (R04968, EC 2.3.1.-). Catalysed by fatty acid synthase, bacteria type: RBB84_04440.
Step 26: 3-Oxohexadecanoyl-[acp] <=> (3R)-3-Hydroxypalmitoyl-[acyl-carrier protein]. (3R)-3-Hydroxypalmitoyl-[acyl-carrier protein] + NADP+ <=> 3-Oxohexadecanoyl-[acp] + NADPH + H+ (R04543, EC 1.1.1.100, 2.3.1.-). Catalysed by 3-oxoacyl-[acyl-carrier protein] reductase: RBB84_03185, RBB84_03320, RBB84_07820, RBB84_16270, RBB84_17855, fabG, RBB84_19620; fatty acid synthase, bacteria type: RBB84_04440.
Step 27: (3R)-3-Hydroxypalmitoyl-[acyl-carrier protein] <=> trans-Hexadec-2-enoyl-[acp]. (3R)-3-Hydroxypalmitoyl-[acyl-carrier protein] <=> trans-Hexadec-2-enoyl-[acp] + H2O (R04544, EC 2.3.1.-). Catalysed by fatty acid synthase, bacteria type: RBB84_04440.
Step 28: trans-Hexadec-2-enoyl-[acp] <=> Hexadecanoyl-[acp]. Hexadecanoyl-[acp] + NAD+ <=> trans-Hexadec-2-enoyl-[acp] + NADH + H+ (R04969, EC 2.3.1.-). Catalysed by fatty acid synthase, bacteria type: RBB84_04440.

## Fatty acid biosynthesis, initiation (module M00082, complete in this genome)
Step 1: Acetyl-CoA <=> Malonyl-CoA. ATP + Acetyl-CoA + HCO3- <=> ADP + Orthophosphate + Malonyl-CoA (R00742, EC 6.4.1.2). Catalysed by acetyl-CoA carboxylase biotin carboxyl carrier protein: RBB84_11420; acetyl-CoA/propionyl-CoA/long-chain acyl-CoA carboxylase, biotin carboxylase, biotin carboxyl carrier protein: RBB84_11695, RBB84_12530; acetyl-CoA/propionyl-CoA carboxylase carboxyl transferase subunit: RBB84_10135.
Step 2: Malonyl-CoA => Malonyl-[acyl-carrier protein]. Malonyl-CoA + Acyl-carrier protein <=> CoA + Malonyl-[acyl-carrier protein] (R01626, EC 2.3.1.39, 2.3.1.-). Catalysed by [acyl-carrier-protein] S-malonyltransferase: RBB84_10120; fatty acid synthase, bacteria type: RBB84_04440.
Step 3: From the substrate of step 1: Acetyl-CoA => Acetyl-[acyl-carrier protein]. Acetyl-CoA + Acyl-carrier protein <=> CoA + Acetyl-[acyl-carrier protein] (R01624, EC 2.3.1.-). Catalysed by fatty acid synthase, bacteria type: RBB84_04440.
Step 4: Acetyl-[acyl-carrier protein] + Malonyl-[acyl-carrier protein] => Acetoacetyl-[acp]. Reaction R04355 (RBB84_04440), as in step 1 of module M00083.
- Alternative to steps 3-4: Acetyl-CoA + Malonyl-[acyl-carrier protein] => Acetoacetyl-[acp]. Acetyl-CoA + Malonyl-[acyl-carrier protein] <=> Acetoacetyl-[acp] + CoA + CO2 (R10707, EC 2.3.1.180). Catalysed by 3-oxoacyl-[acyl-carrier-protein] synthase III: RBB84_03180.

## Further reactions
- Hexadecanoic acid => Palmitoyl-CoA. ATP + Hexadecanoic acid + CoA <=> AMP + Palmitoyl-CoA + Diphosphate (R01280, EC 6.2.1.3). Catalysed by long-chain-fatty-acid---CoA ligase: RBB84_03020, RBB84_03825, RBB84_11040, RBB84_19890, RBB84_19935, RBB84_20190, RBB84_21570.
- 3-Oxoacyl-[acyl-carrier protein] <=> (3R)-3-Hydroxyacyl-[acyl-carrier protein]. (3R)-3-Hydroxyacyl-[acyl-carrier protein] + NADP+ <=> 3-Oxoacyl-[acyl-carrier protein] + NADPH + H+ (R02767, EC 1.1.1.100). Catalysed by 3-oxoacyl-[acyl-carrier protein] reductase: RBB84_03185, RBB84_03320, RBB84_07820, RBB84_16270, RBB84_17855, fabG, RBB84_19620.
- Hexadecanoyl-[acp] + Malonyl-[acyl-carrier protein] => 3-Oxostearoyl-[acp]. Hexadecanoyl-[acp] + Malonyl-[acyl-carrier protein] <=> 3-Oxostearoyl-[acp] + Acyl-carrier protein + CO2 (R07762, EC 2.3.1.-). Catalysed by fatty acid synthase, bacteria type: RBB84_04440.
- 3-Oxostearoyl-[acp] <=> (3R)-3-Hydroxyoctadecanoyl-[acyl-carrier protein]. 3-Oxostearoyl-[acp] + NADPH + H+ <=> (3R)-3-Hydroxyoctadecanoyl-[acyl-carrier protein] + NADP+ (R07763, EC 1.1.1.100, 2.3.1.-). Catalysed by 3-oxoacyl-[acyl-carrier protein] reductase: RBB84_03185, RBB84_03320, RBB84_07820, RBB84_16270, RBB84_17855, fabG, RBB84_19620; fatty acid synthase, bacteria type: RBB84_04440.
- (3R)-3-Hydroxyoctadecanoyl-[acyl-carrier protein] <=> (2E)-Octadecenoyl-[acp]. (3R)-3-Hydroxyoctadecanoyl-[acyl-carrier protein] <=> (2E)-Octadecenoyl-[acp] + H2O (R07764, EC 2.3.1.-). Catalysed by fatty acid synthase, bacteria type: RBB84_04440.
- (2E)-Octadecenoyl-[acp] <=> Octadecanoyl-[acyl-carrier protein]. (2E)-Octadecenoyl-[acp] + NADH + H+ <=> Octadecanoyl-[acyl-carrier protein] + NAD+ (R07765, EC 2.3.1.-). Catalysed by fatty acid synthase, bacteria type: RBB84_04440.
- Octadecanoyl-[acyl-carrier protein] => Oleoyl-[acyl-carrier protein]. Octadecanoyl-[acyl-carrier protein] + 2 Reduced ferredoxin + Oxygen + 2 H+ <=> Oleoyl-[acyl-carrier protein] + 2 Oxidized ferredoxin + 2 H2O (R03370, EC 1.14.19.2). Catalysed by acyl-[acyl-carrier protein] desaturase: RBB84_24660.
- Hexadecanoyl-[acp] => Hexadecenoyl-[acyl-carrier protein]. Hexadecanoyl-[acp] + 2 Reduced ferredoxin + Oxygen + 2 H+ <=> Hexadecenoyl-[acyl-carrier protein] + 2 Oxidized ferredoxin + 2 H2O (R08161, EC 1.14.19.2). Catalysed by acyl-[acyl-carrier protein] desaturase: RBB84_24660.
- Hexadecanoyl-[acp] => Palmitoyl-CoA. Hexadecanoyl-[acp] + CoA <=> Palmitoyl-CoA + Acyl-carrier protein (R10700, EC 2.3.1.-). Catalysed by fatty acid synthase, bacteria type: RBB84_04440.
- Long-chain fatty acid => Long-chain acyl-CoA. ATP + Long-chain fatty acid + CoA <=> AMP + Diphosphate + Long-chain acyl-CoA (R00390, EC 6.2.1.3). Catalysed by long-chain-fatty-acid---CoA ligase: RBB84_03020, RBB84_03825, RBB84_11040, RBB84_19890, RBB84_19935, RBB84_20190, RBB84_21570.
- Malonyl-CoA + Acetyl-CoA => Long-chain acyl-CoA. Acetyl-CoA + n Malonyl-CoA + n NADPH + n NADH + 2n H+ <=> Long-chain acyl-CoA + n CoA + n CO2 + n NADP+ + n NAD+ + n H2O (R12328, EC 2.3.1.-). Catalysed by fatty acid synthase, bacteria type: RBB84_04440.

## Other genes on the map
- acpM (RBB84_10125): (GenBank) meromycolate extension acyl carrier protein AcpM [K02078]
- RBB84_23760: SDR family oxidoreductase [K28220; EC 1.1.-.-]

## Modules complete in this genome
- beta-Oxidation, acyl-CoA synthesis (M00086)
- Fatty acid biosynthesis, initiation (M00082)
- Fatty acid biosynthesis, elongation (M00083)
